SGB_021 (petemeng/metagenomics-best-practices): L-tyrosine degradation II
Organism: an organism or community that the file does not name
12 reactions and 2 genes.

1. methionine aminotransferase, EC 2.6.1.1, 2.6.1.57, 2.6.1.5, 2.6.1.27
   L-Tyrosine + 4-methylthio 2-oxobutyrate <-> L-Methionine + p-hydroxyphenylpyruvate  (cytosol)
   Genes: SGB_021__k141_15625_7 or SGB_021__k141_32113_2

2. 2-keto-4-methylthiobutyrate transamination, EC 2.6.1.1, 2.6.1.57, 2.6.1.27
   L-Glutamate + 4-methylthio 2-oxobutyrate <-> 2-Oxoglutarate + L-Methionine  (cytosol)
   Genes: SGB_021__k141_15625_7 or SGB_021__k141_32113_2
   KEGG R07396; MetaNetX MNXR95923

3. L-Aspartate:2-oxoglutarate aminotransferase, EC 2.6.1.1, 2.6.1.57, 2.6.1.27
   2-Oxoglutarate + L-Aspartate <-> L-Glutamate + Oxaloacetate  (cytosol)
   Genes: SGB_021__k141_15625_7 or SGB_021__k141_32113_2
   KEGG R00355; MetaNetX MNXR96079

4. L-Tryptophan:2-oxoglutarate aminotransferase, EC 2.6.1.1, 2.6.1.57, 2.6.1.27
   2-Oxoglutarate + L-Tryptophan <-> L-Glutamate + Indolepyruvate  (cytosol)
   Genes: SGB_021__k141_15625_7 or SGB_021__k141_32113_2
   KEGG R00684; MetaNetX MNXR104947

5. L-Phenylalanine:2-oxoglutarate aminotransferase, EC 2.6.1.1, 2.6.1.57, 2.6.1.27
   2-Oxoglutarate + L-Phenylalanine <-> L-Glutamate + Phenylpyruvate  (cytosol)
   Genes: SGB_021__k141_15625_7 or SGB_021__k141_32113_2
   MetaNetX MNXR102631

6. L-Tyrosine:2-oxoglutarate aminotransferase, EC 2.6.1.1, 2.6.1.57, 2.6.1.27
   2-Oxoglutarate + L-Tyrosine <-> L-Glutamate + p-hydroxyphenylpyruvate  (cytosol)
   Genes: SGB_021__k141_15625_7 or SGB_021__k141_32113_2
   KEGG R00734; MetaNetX MNXR105000

7. L-Cysteine:2-oxoglutarate aminotransferase, EC 2.6.1.1, 2.6.1.57, 2.6.1.27
   2-Oxoglutarate + L-Cysteine <-> L-Glutamate + Mercaptopyruvate  (cytosol)
   Genes: SGB_021__k141_15625_7 or SGB_021__k141_32113_2
   KEGG R00895, R00896; MetaNetX MNXR96990

8. L-Cysteate:2-oxoglutarate aminotransferase, EC 2.6.1.1, 2.6.1.57, 2.6.1.27
   2-Oxoglutarate + L-Cysteate <-> L-Glutamate + 3-Sulfopyruvate  (cytosol)
   Genes: SGB_021__k141_15625_7 or SGB_021__k141_32113_2
   KEGG R02433; MetaNetX MNXR95161

9. 3-Sulfino-L-alanine:2-oxoglutarate aminotransferase, EC 2.6.1.1, 2.6.1.57, 2.6.1.27
   2-Oxoglutarate + 3-Sulfinoalanine <-> L-Glutamate + 3-Sulfinopyruvate  (cytosol)
   Genes: SGB_021__k141_15625_7 or SGB_021__k141_32113_2
   KEGG R02619; MetaNetX MNXR107620

10. 5-Hydroxy-L-tryptophan:2-oxoglutarate aminotransferase, EC 2.6.1.1, 2.6.1.57, 2.6.1.27
   2-Oxoglutarate + 5-Hydroxy-L-tryptophan <-> L-Glutamate + 5-Hydroxyindolepyruvate  (cytosol)
   Genes: SGB_021__k141_15625_7 or SGB_021__k141_32113_2
   MetaNetX MNXR107675

11. L-erythro-4-Hydroxyglutamate:2-oxoglutarate aminotransferase, EC 2.6.1.1, 2.6.1.57, 2.6.1.27
   2-Oxoglutarate + (2S,4R)-2-amino-4-hydroxypentanedioate <-> L-Glutamate + (2R)-2-hydroxy-4-oxopentanedioate  (cytosol)
   Genes: SGB_021__k141_15625_7 or SGB_021__k141_32113_2

12. L-arogenate:2-oxoglutarate aminotransferase, EC 2.6.1.1, 2.6.1.57, 2.6.1.27
   Oxaloacetate + Pretyrosine <-> L-Aspartate + Prephenate  (cytosol)
   Genes: SGB_021__k141_15625_7 or SGB_021__k141_32113_2
   KEGG R01731; MetaNetX MNXR107146

Genes: SGB_021__k141_15625_7, SGB_021__k141_32113_2